Histidine metabolism in Burkholderia pseudomallei MSHR346
Subsystem of Path2Models BMID000000140748, a genome-scale metabolic model of Burkholderia pseudomallei MSHR346. It holds 19 reactions and 41 genes.
The model assigns no subsystems; reactions are grouped by the KEGG pathway of their KEGG reaction, so a group may be only a fragment of its pathway. Arrows are two-way because the pipeline did not curate directions.

1. 4-imidazolone-5-propanoate amidohydrolase (MNXR55662_i), EC 3.5.2.7
   H(+) + H2O + 4-Imidazolone-5-propanoate <=> H(+) + N-formimidoyl-L-glutamate(1-)  (intracellular)
   Genes: GBP346_A2842 or MetaCyc_GHVQ_2835_MONOMER

2. N-Formimino-L-glutamate iminohydrolase (MNXR2274_i), EC 3.5.3.13
   H2O + N-formimidoyl-L-glutamate(1-) <=> N-formyl-L-glutamate(2-) + NH4(+)  (intracellular)
   Genes: GBP346_A2841 or MetaCyc_GHVQ_2834_MONOMER

3. N-Formyl-L-glutamate amidohydrolase (MNXR31971_i), EC 3.5.1.68
   formate + L-glutamate <=> N-formyl-L-glutamate(2-) + H2O  (intracellular)
   Genes: GBP346_A2838 or MetaCyc_GHVQ_2832_MONOMER

4. L-histidine ammonia-lyase (urocanate-forming) (MNXR2963_i), EC 4.3.1.3
   NH4(+) + trans-urocanate <=> L-histidine zwitterion  (intracellular)
   Genes: GBP346_A2097 or GBP346_A2846 or MetaCyc_GHVQ_2839_MONOMER

5. L-histidinal:NAD+ oxidoreductase (MNXR59227_i), EC 1.1.1.23
   H2O + L-histidinal + NAD(+) <=> 2 H(+) + NADH(2-) + L-histidine zwitterion  (intracellular)
   Genes: GBP346_A3851 or MetaCyc_GHVQ_3843_MONOMER

6. Imidazole acetaldehyde:NAD+ oxidoreductase (MNXR3098_i), EC 1.2.1.3
   2 H(+) + NADH(2-) + imidazole-4-acetate <=> imidazole-4-acetaldehyde + H2O + NAD(+)  (intracellular)
   Genes: GBP346_A1075 or GBP346_A2256 or GBP346_A4109 or MetaCyc_GHVQ_1073_MONOMER or MetaCyc_GHVQ_4098_MONOMER

7. L-Histidinol:NAD+ oxidoreductase (MNXR58251_i), EC 1.1.1.23
   H(+) + NADH(2-) + L-histidinal <=> L-histidinol(1+) + NAD(+)  (intracellular)
   Genes: GBP346_A3851 or MetaCyc_GHVQ_3843_MONOMER

8. L-Histidinol-phosphate phosphohydrolase (MNXR2969_i), EC 3.1.3.15
   L-histidinol(1+) + phosphate <=> L-histidinol phosphate(1-) + H2O  (intracellular)
   Genes: MetaCyc_GHVQ_3841_MONOMER

9. 5-Amino-2-oxopentanoate:2-oxoglutarate aminotransferase (MNXR31722_i), EC 2.6.1.9
   3-(imidazol-4-yl)-2-oxopropyl phosphate(2-) + L-glutamate <=> L-histidinol phosphate(1-) + 2-oxoglutarate  (intracellular)
   Genes: GBP346_A0493 or GBP346_A2039 or GBP346_A3850 or MetaCyc_GHVQ_493_MONOMER or MetaCyc_GHVQ_3842_MONOMER

10. R00270 (MNXR14553_i)
   H(+) + H2O + 4-oxoglutaramate <=> H(+) + NH4(+) + 2-oxoglutarate  (intracellular)

11. N-Formimino-L-glutamate formiminohydrolase (MNXR33152_i), EC 3.5.3.8
   H2O + N-formimidoyl-L-glutamate(1-) <=> formamide + L-glutamate  (intracellular)

12. R04558 (MNXR31741_i), EC 2.4.2.-, 4.1.3.-
   H(+) + D-erythro-1-(imidazol-4-yl)glycerol 3-phosphate(2-) + 5-amino-1-(5-phospho-D-ribosyl)imidazole-4-carboxamide(2-) + L-glutamate <=> 5-[(5-phospho-1-deoxy-D-ribulos-1-ylimino)methylamino]-1-(5-phospho-D-ribosyl)imidazole-4-carboxamide + L-glutamine zwitterion  (intracellular)
   Genes: GBP346_A3845 or GBP346_A3847 or MetaCyc_GHVQ_3837_MONOMER or MetaCyc_GHVQ_3839_MONOMER

13. N-(5'-Phospho-D-ribosylformimino)-5-amino-1- (5''-phospho-D-ribosyl)-4-imidazolecarboxamide ketol-isomerase (MNXR4439_i), EC 5.3.1.16
   1-(5-phospho-D-ribosyl)-5-[(5-phospho-D-ribosylamino)methylideneamino]imidazole-4-carboxamide(4-) <=> 5-[(5-phospho-1-deoxy-D-ribulos-1-ylimino)methylamino]-1-(5-phospho-D-ribosyl)imidazole-4-carboxamide  (intracellular)
   Genes: GBP346_A3846 or MetaCyc_GHVQ_3838_MONOMER

14. 4,5-Dihydro-4-oxo-5-imidazolepropanoate hydro-lyase (MNXR56038_i), EC 4.2.1.49
   H(+) + 4-Imidazolone-5-propanoate <=> H(+) + H2O + trans-urocanate  (intracellular)
   Genes: GBP346_A2095 or GBP346_A2844 or MetaCyc_GHVQ_2089_MONOMER or MetaCyc_GHVQ_2837_MONOMER

15. 1-(5-phospho-D-ribosyl)-ATP:diphosphate phospho-alpha-D-ribosyl-transferase (MNXR55088_i), EC 2.4.2.17
   ATP + 5-phosphoribosyl diphosphate <=> diphosphate(3-) + 1-(5-phospho-D-ribosyl)-ATP  (intracellular)
   Genes: GBP346_A2287 or GBP346_A3852 or MetaCyc_GHVQ_2280_MONOMER or MetaCyc_GHVQ_3844_MONOMER

16. Phosphoribosyl-ATP pyrophosphohydrolase (MNXR4426_i), EC 3.6.1.31
   H(+) + diphosphate(3-) + 1-(5-phosphoribosyl)-5'-AMP <=> 1-(5-phospho-D-ribosyl)-ATP + H2O  (intracellular)
   Genes: GBP346_A3843 or MetaCyc_GHVQ_3835_MONOMER

17. D-erythro-1-(Imidazol-4-yl)glycerol 3-phosphate hydro-lyase (MNXR3090_i), EC 4.2.1.19
   3-(imidazol-4-yl)-2-oxopropyl phosphate(2-) + H2O <=> D-erythro-1-(imidazol-4-yl)glycerol 3-phosphate(2-)  (intracellular)
   Genes: GBP346_A3849 or MetaCyc_GHVQ_3841_MONOMER

18. 1-(5-phospho-D-ribosyl)-AMP 1,6-hydrolase (MNXR4424_i), EC 3.5.4.19
   1-(5-phospho-D-ribosyl)-5-[(5-phospho-D-ribosylamino)methylideneamino]imidazole-4-carboxamide(4-) <=> 1-(5-phosphoribosyl)-5'-AMP + H2O  (intracellular)
   Genes: GBP346_A3844 or MetaCyc_GHVQ_3836_MONOMER

19. R04282 (MNXR59621_i)
   H(+) + H2O + 4-Imidazolone-5-propanoate <=> H(+) + formyl-isoglutamine  (intracellular)